Cardiolipin Biosynthesis CL(a-13:0/i-14:0/i-14:0/i-12:0)[rac] (PW591847)

Organism: Bos taurus
Category: Metabolic
Propagated by homology from PW398266

Description
Cardiolipin (CL) is an important component of the inner mitochondrial membrane where it constitutes about 20% of the total lipid composition. It is essential for the optimal function of numerous enzymes that are involved in mitochondrial energy metabolism (Wikipedia). Cardiolipin biosynthesis occurs mainly in the mitochondria, but there also exists an alternative synthesis route for CDP-diacylglycerol that takes place in the endoplasmic reticulum. This second route may supplement this pathway. All membrane-localized enzymes are coloured dark green in the image. First, dihydroxyacetone phosphate (or glycerone phosphate) from glycolysis is used by the cytosolic enzyme glycerol-3-phosphate dehydrogenase [NAD(+)] to synthesize sn-glycerol 3-phosphate. Second, the mitochondrial outer membrane enzyme glycerol-3-phosphate acyltransferase esterifies an acyl-group to the sn-1 position of sn-glycerol 3-phosphate to form 1-acyl-sn-glycerol 3-phosphate (lysophosphatidic acid or LPA). Third, the enzyme 1-acyl-sn-glycerol-3-phosphate acyltransferase converts LPA into phosphatidic acid (PA or 1,2-diacyl-sn-glycerol 3-phosphate) by esterifying an acyl-group to the sn-2 position of the glycerol backbone. PA is then transferred to the inner mitochondrial membrane to continue cardiolipin synthesis. Fourth, magnesium-dependent phosphatidate cytidylyltransferase catalyzes the conversion of PA into CDP-diacylglycerol. Fifth, CDP-diacylglycerol--glycerol-3-phosphate 3-phosphatidyltransferase synthesizes phosphatidylglycerophosphate (PGP). Sixth, phosphatidylglycerophosphatase and protein-tyrosine phosphatase dephosphorylates PGP to form phosphatidylglycerol (PG). Last, cardiolipin synthase catalyzes the synthesis of cardiolipin by transferring a phosphatidyl group from a second CDP-diacylglycerol to PG. It requires a divalent metal cation cofactor.

Reactions among these elements
1. Dihydroxyacetone phosphate + NADH => Glycerol 3-phosphate + NAD; catalysed by Glycerol-3-phosphate dehydrogenase [NAD(+)], cytoplasmic (GPD1)
2. Anteisotridecanoyl-CoA + Glycerol 3-phosphate => Coenzyme A + LysoPA(a-13:0/0:0); catalysed by Glycerol-3-phosphate acyltransferase
3. LysoPA(a-13:0/0:0) + Isotetradecanoyl-CoA => PA(a-13:0/i-14:0) + Coenzyme A; catalysed by 1-Acyl-sn-glycerol-3-phosphate acyltransferase epsilon
4. Cytidine triphosphate + PA(a-13:0/i-14:0) => Pyrophosphate + CDP-DG(a-13:0/i-14:0); catalysed by Phosphatidate cytidylyltransferase 2
5. CDP-DG(a-13:0/i-14:0) + Glycerol 3-phosphate => PGP(a-13:0/i-14:0) + Cytidine monophosphate; catalysed by CDP-diacylglycerol--glycerol-3-phosphate 3-phosphatidyltransferase, mitochondrial

Proteins
Glycerol-3-phosphate dehydrogenase [NAD(+)], cytoplasmic (GPD1, Q5EA88); Glycerol-3-phosphate dehydrogenase [NAD(+)], cytoplasmic (GPD1, Q2HJE6); Phosphatidate cytidylyltransferase 2 (CDS2, A0JNC1); CDP-diacylglycerol--glycerol-3-phosphate 3-phosphatidyltransferase, mitochondrial (PGS1, Q2KJ28); Glycerol-3-phosphate acyltransferase; 1-Acyl-sn-glycerol-3-phosphate acyltransferase epsilon; Phosphatidylglycerophosphatase and protein-tyrosine phosphatase 1; Cardiolipin synthase

Genes in the diagram
GPAM, AGPAT4, PTPMT1, CRLS1

Metabolites
Anteisotridecanoyl-CoA; CDP-DG(a-13:0/i-14:0); CDP-DG(i-14:0/i-12:0); Coenzyme A; Cytidine monophosphate; Cytidine triphosphate; Dihydroxyacetone phosphate; Glycerol 3-phosphate; Hydrogen Ion; Isotetradecanoyl-CoA; LysoPA(a-13:0/0:0); NAD; NADH; PA(a-13:0/i-14:0); PG(16:0/16:0); PGP(a-13:0/i-14:0); Phosphate; Pyrophosphate; Water